One subsystem of GCF_042847175.1 (pascalaldo/bigg_models_data), a genome-scale metabolic model of an organism or community that the file does not name: 5 reactions and 1 gene.
The model file names no subsystems; reactions are grouped by the subsystem or pathway that their identifiers have in BiGG, VMH, KEGG or MetaCyc, so a group may be only a fragment of its pathway.

1. Beta Alaninamide amidohydrolase
   Beta Alaninamide + H2O → Beta-Alanine + Ammonium  (cytosol)
   Genes: CLOINNGCF_042847175_02000

2. Beta alanine L alanine dipeptidase
   Beta alanylL alanine + H2O → D-Alanine + L-Alanine  (cytosol)
   Genes: CLOINNGCF_042847175_02000

3. Beta alanine beta alanine dipeptidase
   Beta alanyl beta alanine + H2O → 2 D-Alanine  (cytosol)
   Genes: CLOINNGCF_042847175_02000

4. Beta alanine L glycine dipeptidase
   Beta alanylL glycine + H2O → D-Alanine + Glycine  (cytosol)
   Genes: CLOINNGCF_042847175_02000

5. Beta alanine L leucine dipeptidase
   Beta alanylL leucine + H2O → D-Alanine + L-Leucine  (cytosol)
   Genes: CLOINNGCF_042847175_02000

Subsystem: Alternate Carbon and Nitrogen source, Dipeptide Metabolism